# Metabolic pathways - Macrococcoides bohemicum (part 5 of 6)
KEGG pathway mboe01100
Organism: Macrococcoides bohemicum (Prokaryotes > Bacteria > Bacilli > Macrococcoides)
Derived from the reference map by orthology, which does not show that the pathway is active here.

[Further reactions]
- L-Citrulline <=> L-Arginine. 2 L-Arginine + 3 Reduced flavodoxin + 4 Oxygen <=> 2 L-Citrulline + 2 Nitric oxide + 3 Oxidized flavodoxin + 4 H2O (R11711, EC 1.14.14.47). Catalysed by nitric-oxide synthase, bacterial: HT586_10280.
- Pyridoxamine phosphate <=> Pyridoxamine. ATP + Pyridoxamine <=> ADP + Pyridoxamine phosphate (R02493, EC 2.7.1.35). Catalysed by pyridoxine kinase: thiD.
- D-Glucono-1,5-lactone <=> beta-D-Glucose. beta-D-Glucose + NAD+ <=> D-Glucono-1,5-lactone + NADH + H+ (R01520, EC 1.1.1.47). Catalysed by glucose 1-dehydrogenase: HT586_01630, HT586_10160.
- D-Glucono-1,5-lactone <=> beta-D-Glucose. beta-D-Glucose + NADP+ <=> D-Glucono-1,5-lactone + NADPH + H+ (R01521, EC 1.1.1.47). Catalysed by glucose 1-dehydrogenase: HT586_01630, HT586_10160.
- D-Gluconic acid <=> 6-Phospho-D-gluconate. ATP + D-Gluconic acid <=> ADP + 6-Phospho-D-gluconate (R01737, EC 2.7.1.12). Catalysed by gluconokinase: gntK (HT586_03200).
- O-Phospho-L-serine <=> L-Cysteine. O-Phospho-L-serine + Hydrogen sulfide <=> L-Cysteine + Orthophosphate (R07274, EC 2.5.1.47). Catalysed by cysteine synthase: cysK.
- Thiamine <=> 5-(2-Hydroxyethyl)-4-methylthiazole + 4-Amino-5-hydroxymethyl-2-methylpyrimidine. Thiamine + H2O <=> 4-Amino-5-hydroxymethyl-2-methylpyrimidine + 5-(2-Hydroxyethyl)-4-methylthiazole + H+ (R02133, EC 3.5.99.2). Catalysed by thiaminase (transcriptional activator TenA): tenA (HT586_05320), tenA (HT586_10860).
- N-Formyl-4-amino-5-aminomethyl-2-methylpyrimidine <=> 4-Amino-5-aminomethyl-2-methylpyrimidine. N-Formyl-4-amino-5-aminomethyl-2-methylpyrimidine + H2O <=> 4-Amino-5-aminomethyl-2-methylpyrimidine + Formate (R11313, EC 3.5.1.-). Catalysed by formylaminopyrimidine deformylase: HT586_02235.
- 4-Amino-5-aminomethyl-2-methylpyrimidine <=> 4-Amino-5-hydroxymethyl-2-methylpyrimidine. 4-Amino-5-aminomethyl-2-methylpyrimidine + H2O <=> 4-Amino-5-hydroxymethyl-2-methylpyrimidine + Ammonia (R09993, EC 3.5.99.2). Catalysed by thiaminase (transcriptional activator TenA): tenA.
- Thymine <=> Thymidine. Thymidine + Orthophosphate <=> Thymine + 2-Deoxy-D-ribose 1-phosphate (R01570, EC 2.4.2.2). Catalysed by pyrimidine-nucleoside phosphorylase: HT586_11130.
- Thymidine <=> dTMP. ATP + Thymidine <=> ADP + dTMP (R01567, EC 2.7.1.21). Catalysed by thymidine kinase: HT586_10995.
- Biotin <=> Biotinyl-5'-AMP. ATP + Biotin <=> Diphosphate + Biotinyl-5'-AMP (R01074, EC 6.3.4.15). Catalysed by BirA family transcriptional regulator, biotin operon repressor / biotin---[acetyl-CoA-carboxylase] ligase: HT586_06990.
- Biotinyl-5'-AMP <=> Holo-[carboxylase]. Biotinyl-5'-AMP + Apo-[carboxylase] <=> AMP + Holo-[carboxylase] (R05145, EC 6.3.4.15). Catalysed by BirA family transcriptional regulator, biotin operon repressor / biotin---[acetyl-CoA-carboxylase] ligase: HT586_06990.
- HCO3- <=> CO2. HCO3- + H+ <=> CO2 + H2O (R10092, EC 4.2.1.1). Catalysed by carbonic anhydrase: HT586_10065; carbonic anhydrase: HT586_09075.
- Starch <=> Dextrin. Starch <=> Dextrin + Maltose (R02112, EC 3.2.1.1). Catalysed by alpha-amylase: HT586_02520.
- Maltodextrin <=> Maltose. Maltodextrin + H2O <=> Maltose (R11262, EC 3.2.1.1). Catalysed by alpha-amylase: HT586_02520.
- Maltose <=> D-Glucose. Maltose + H2O <=> 2 D-Glucose (R00028, EC 3.2.1.20). Catalysed by alpha-glucosidase: HT586_01515, HT586_02915.
- Tetrahydrobiopterin <=> 7,8-Dihydrobiopterin. Tetrahydrobiopterin + NADP+ <=> 7,8-Dihydrobiopterin + NADPH + H+ (R11765, EC 1.5.1.3). Catalysed by dihydrofolate reductase: HT586_06830.
- Reduced FMN <=> FMN. Reduced FMN + NADP+ <=> FMN + NADPH + H+ (R05706, EC 1.5.1.38). Catalysed by FMN reductase (NADPH): nfsA (HT586_09710).
- Molybdoenzyme molybdenum cofactor <=> Guanylyl molybdenum cofactor. Molybdoenzyme molybdenum cofactor + GTP <=> Guanylyl molybdenum cofactor + Diphosphate (R11581, EC 2.7.7.77). Catalysed by molybdenum cofactor guanylyltransferase: HT586_01400.
- Propanoate <=> Propanoyl-CoA. ATP + Propanoate + CoA <=> AMP + Diphosphate + Propanoyl-CoA (R00925, EC 6.2.1.1). Catalysed by acetyl-CoA synthetase: acsA.
- Propanoate <=> Propanoyl phosphate. ATP + Propanoate <=> ADP + Propanoyl phosphate (R01353, EC 2.7.2.1). Catalysed by acetate kinase: HT586_08760.
- D-Galactosamine 6-phosphate <=> D-Tagatose 6-phosphate. D-Galactosamine 6-phosphate + H2O <=> D-Tagatose 6-phosphate + Ammonia (R08365, EC 3.5.99.-). Catalysed by D-galactosamine 6-phosphate deaminase/isomerase: HT586_00650.
- D-Tagatose 6-phosphate <=> D-Tagatose 1,6-bisphosphate. D-Tagatose 6-phosphate + ATP <=> D-Tagatose 1,6-bisphosphate + ADP (R03236, EC 2.7.1.11, 2.7.1.144). Catalysed by 6-phosphofructokinase 1: pfkA; tagatose 6-phosphate kinase: HT586_00655.
- D-Tagatose 1,6-bisphosphate <=> D-Glyceraldehyde 3-phosphate. D-Tagatose 1,6-bisphosphate <=> Glycerone phosphate + D-Glyceraldehyde 3-phosphate (R01069, EC 4.1.2.40). Catalysed by tagatose 1,6-diphosphate aldolase: HT586_00660, lacD (HT586_09340).
- D-Tagatose 6-phosphate <=> D-Tagatose 1,6-bisphosphate. CTP + D-Tagatose 6-phosphate <=> CDP + D-Tagatose 1,6-bisphosphate (R03237, EC 2.7.1.11). Catalysed by 6-phosphofructokinase 1: pfkA.
- D-Tagatose 6-phosphate <=> D-Tagatose 1,6-bisphosphate. UTP + D-Tagatose 6-phosphate <=> UDP + D-Tagatose 1,6-bisphosphate (R03238, EC 2.7.1.11). Catalysed by 6-phosphofructokinase 1: pfkA.
- D-Tagatose 6-phosphate <=> D-Tagatose 1,6-bisphosphate. ITP + D-Tagatose 6-phosphate <=> IDP + D-Tagatose 1,6-bisphosphate (R03239, EC 2.7.1.11). Catalysed by 6-phosphofructokinase 1: pfkA.
- myo-Inositol 4-phosphate <=> myo-Inositol. myo-Inositol 4-phosphate + H2O <=> myo-Inositol + Orthophosphate (R01186, EC 3.1.3.25). Catalysed by myo-inositol-1(or 4)-monophosphatase: HT586_04975.
- Glycerone <=> Glycerone phosphate. Phosphoenolpyruvate + Glycerone <=> Pyruvate + Glycerone phosphate (R01012, EC 2.7.1.121). Catalysed by phosphoenolpyruvate---glycerone phosphotransferase subunit DhaK: dhaK (HT586_02970); phosphoenolpyruvate---glycerone phosphotransferase subunit DhaL: dhaL (HT586_02975); phosphoenolpyruvate---glycerone phosphotransferase subunit DhaM: HT586_02980.
- 4-Aminobutyraldehyde <=> 4-Aminobutanoate. 4-Aminobutyraldehyde + NADP+ + H2O <=> 4-Aminobutanoate + NADPH + H+ (R01986, EC 1.2.1.3). Catalysed by aldehyde dehydrogenase (NAD+): HT586_03095.
- 4-Aminobutyraldehyde <=> 4-Aminobutanoate. 4-Aminobutyraldehyde + NAD+ + H2O <=> 4-Aminobutanoate + NADH + H+ (R02549, EC 1.2.1.3). Catalysed by aldehyde dehydrogenase (NAD+): HT586_03095.
- 5-Hydroxy-N-formylkynurenine <=> 5-Hydroxykynurenine. 5-Hydroxy-N-formylkynurenine + H2O <=> 5-Hydroxykynurenine + Formate (R04911, EC 3.5.1.9). Catalysed by arylformamidase: HT586_10495.
- L-Glutamate 5-semialdehyde <=> L-Glutamate. L-Glutamate 5-semialdehyde + NAD+ + H2O <=> L-Glutamate + NADH + H+ (R00245, EC 1.2.1.88). Catalysed by 1-pyrroline-5-carboxylate dehydrogenase: pruA.
- 3'-Phosphoadenylyl sulfate <=> Adenylyl sulfate. 3'-Phosphoadenylyl sulfate + H2O <=> Adenylyl sulfate + Orthophosphate (R00508, EC 3.1.3.7). Catalysed by bifunctional oligoribonuclease and PAP phosphatase NrnA: HT586_08720.
- Lactose <=> Lactose 6'-phosphate. Protein N(pi)-phospho-L-histidine + Lactose <=> Protein histidine + Lactose 6'-phosphate (R04393, EC 2.7.1.207). Catalysed by lactose PTS system EIIA component: HT586_09335; lactose PTS system EIICB component: HT586_09330.
- Lactose 6'-phosphate <=> D-Galactose 6-phosphate. Lactose 6'-phosphate + H2O <=> beta-D-Glucose + D-Galactose 6-phosphate (R03256, EC 3.2.1.85). Catalysed by 6-phospho-beta-galactosidase: lacG (HT586_09325).
- Raffinose <=> Melibiose. Raffinose + H2O <=> Melibiose + D-Fructose (R02410, EC 3.2.1.26). Catalysed by beta-fructofuranosidase: HT586_10655.
- Stachyose <=> D-Gal alpha 1->6D-Gal alpha 1->6D-Glucose. Stachyose + H2O <=> D-Gal alpha 1->6D-Gal alpha 1->6D-Glucose + D-Fructose (R03635, EC 3.2.1.26). Catalysed by beta-fructofuranosidase: HT586_10655.
- sn-Glycerol 3-phosphate <=> Glycerone phosphate. sn-Glycerol 3-phosphate + NAD+ <=> Glycerone phosphate + NADH + H+ (R00842, EC 1.1.1.94). Catalysed by glycerol-3-phosphate dehydrogenase (NAD(P)+): HT586_07220.
- sn-Glycerol 3-phosphate <=> Glycerone phosphate. sn-Glycerol 3-phosphate + NADP+ <=> Glycerone phosphate + NADPH + H+ (R00844, EC 1.1.1.94). Catalysed by glycerol-3-phosphate dehydrogenase (NAD(P)+): HT586_07220.
- sn-Glycerol 3-phosphate <=> Glycerol. ATP + Glycerol <=> ADP + sn-Glycerol 3-phosphate (R00847, EC 2.7.1.30). Catalysed by glycerol kinase: glpK (HT586_06115).
- sn-Glycerol 3-phosphate <=> Glycerone phosphate. sn-Glycerol 3-phosphate + FAD <=> Glycerone phosphate + FADH2 (R00848, EC 1.1.5.3). Catalysed by glycerol-3-phosphate dehydrogenase: HT586_06120.
- sn-Glycerol 3-phosphate <=> 1-Acyl-sn-glycerol 3-phosphate. Acyl phosphate + sn-Glycerol 3-phosphate <=> 1-Acyl-sn-glycerol 3-phosphate + Orthophosphate (R12241, EC 2.3.1.275). Catalysed by acyl phosphate:glycerol-3-phosphate acyltransferase: plsY (HT586_06400).
- 1,2-Diacyl-sn-glycerol <=> Phosphatidate. ATP + 1,2-Diacyl-sn-glycerol <=> ADP + Phosphatidate (R02240, EC 2.7.1.107). Catalysed by diacylglycerol kinase (ATP): HT586_10165.
- 1,2-Diacyl-sn-glycerol <=> 3-D-Glucosyl-1,2-diacylglycerol. UDP-glucose + 1,2-Diacyl-sn-glycerol <=> UDP + 3-D-Glucosyl-1,2-diacylglycerol (R02689, EC 2.4.1.315). Catalysed by processive 1,2-diacylglycerol beta-glucosyltransferase: HT586_04520.
- 3-D-Glucosyl-1,2-diacylglycerol <=> Diglucosyldiacylglycerol. 3-D-Glucosyl-1,2-diacylglycerol + UDP-glucose <=> Diglucosyldiacylglycerol + UDP (R04377, EC 2.4.1.315). Catalysed by processive 1,2-diacylglycerol beta-glucosyltransferase: HT586_04520.
- Diglucosyldiacylglycerol <=> Glycerophosphoglycoglycerolipid. Phosphatidylglycerol + Diglucosyldiacylglycerol <=> 1,2-Diacyl-sn-glycerol + Glycerophosphoglycoglycerolipid (R05081, EC 2.7.8.20). Catalysed by lipoteichoic acid synthase: ltaS (HT586_03570).
- alpha-Kojibiosyldiacylglycerol <=> Glycerophosphoglycoglycerolipid. Phosphatidylglycerol + alpha-Kojibiosyldiacylglycerol <=> 1,2-Diacyl-sn-glycerol + Glycerophosphoglycoglycerolipid (R10849, EC 2.7.8.20). Catalysed by lipoteichoic acid synthase: ltaS.
- N-Acetyl-D-glucosamine 6-phosphate <=> D-Glucosamine 6-phosphate. N-Acetyl-D-glucosamine 6-phosphate + H2O <=> D-Glucosamine 6-phosphate + Acetate (R02059, EC 3.5.1.25). Catalysed by N-acetylglucosamine-6-phosphate deacetylase: nagA (HT586_00690).
- N-Acetyl-D-glucosamine 6-phosphate <=> N-Acetylmuramic acid 6-phosphate. (R)-Lactate + N-Acetyl-D-glucosamine 6-phosphate <=> N-Acetylmuramic acid 6-phosphate + H2O (R08555, EC 4.2.1.126). Catalysed by N-acetylmuramic acid 6-phosphate etherase: murQ (HT586_02840).
- 3-(Methylthio)propanoate <=> 1,2-Dihydroxy-5-(methylthio)pent-1-en-3-one. 1,2-Dihydroxy-5-(methylthio)pent-1-en-3-one + Oxygen <=> 3-(Methylthio)propanoate + Formate + CO (R07363, EC 1.13.11.53). Catalysed by 1,2-dihydroxy-3-keto-5-methylthiopentene dioxygenase: HT586_11485.
- CDP-diacylglycerol <=> Phosphatidylglycerophosphate. CDP-diacylglycerol + sn-Glycerol 3-phosphate <=> CMP + Phosphatidylglycerophosphate (R01801, EC 2.7.8.5). Catalysed by CDP-diacylglycerol---glycerol-3-phosphate 3-phosphatidyltransferase: pgsA (HT586_05970).
- Phosphatidylglycerophosphate <=> Phosphatidylglycerol. Phosphatidylglycerophosphate + H2O <=> Phosphatidylglycerol + Orthophosphate (R02029, EC 3.1.3.27). Catalysed by phosphatidylglycerophosphatase: HT586_08035.
- Cardiolipin <=> Phosphatidylglycerol. 2 Phosphatidylglycerol <=> Cardiolipin + Glycerol (R07390, EC 2.7.8.-). Catalysed by cardiolipin synthase A/B: cls (HT586_10830).
- D-Glucose 6-phosphate <=> D-Glucose. ATP + D-Glucose <=> ADP + D-Glucose 6-phosphate (R00299, EC 2.7.1.2). Catalysed by glucokinase: HT586_07695.
- D-Glucose 6-phosphate <=> D-Fructose 6-phosphate (R00771, EC 5.3.1.9). Catalysed by glucose-6-phosphate isomerase: HT586_04230.
- D-Ornithine <=> 5-Amino-2-oxopentanoic acid. D-Ornithine + 2-Oxo acid <=> 5-Amino-2-oxopentanoic acid + D-Amino acid (R02459, EC 2.6.1.21). Catalysed by D-alanine transaminase: dat.
- Glutathione disulfide <=> Glutathione. 2 Glutathione + NADP+ <=> Glutathione disulfide + NADPH + H+ (R00115, EC 1.8.1.7). Catalysed by glutathione reductase (NADPH): HT586_10550.
- Glutathione disulfide <=> Glutathione. Hydrogen peroxide + 2 Glutathione <=> Glutathione disulfide + 2 H2O (R00274, EC 1.11.1.9). Catalysed by glutathione peroxidase: HT586_06140.
- Nitroalkane <=> Nitrite. Ethylnitronate + Oxygen + Reduced FMN <=> Acetaldehyde + Nitrite + FMN + H2O (R00025, EC 1.13.12.16). Catalysed by nitronate monooxygenase: HT586_02170.
- L-Asparagine <=> L-Aspartate. L-Asparagine + H2O <=> L-Aspartate + Ammonia (R00485, EC 3.5.1.1). Catalysed by L-asparaginase: HT586_07240.
- ITP <=> IMP. ITP + H2O <=> IMP + Diphosphate (R00720, EC 3.6.1.66). Catalysed by XTP/dITP diphosphohydrolase: HT586_08405.
- ITP <=> IDP. ATP + IDP <=> ADP + ITP (R00722, EC 2.7.4.6). Catalysed by nucleoside-diphosphate kinase: ndk.
- D-Ribose <=> D-Ribose 5-phosphate. ATP + D-Ribose <=> ADP + D-Ribose 5-phosphate (R01051, EC 2.7.1.15). Catalysed by ribokinase: rbsK (HT586_02940).
- ADP-ribose <=> D-Ribose 5-phosphate. ADP-ribose + H2O <=> AMP + D-Ribose 5-phosphate (R01054, EC 3.6.1.13, 3.6.1.-). Catalysed by ADP-ribose diphosphatase: HT586_07335, HT586_11410.
- Butanoylphosphate <=> Butanoyl-CoA. Butanoyl-CoA + Orthophosphate <=> CoA + Butanoylphosphate (R01174, EC 2.3.1.19). Catalysed by phosphate butyryltransferase: HT586_00910.
- O-Acetyl-L-homoserine <=> L-Homocysteine. O-Acetyl-L-homoserine + Hydrogen sulfide <=> L-Homocysteine + Acetate (R01287, EC 2.5.1.49). Catalysed by O-acetylhomoserine (thiol)-lyase: HT586_01055.
- 2-Oxosuccinamate <=> Oxaloacetate. 2-Oxosuccinamate + H2O <=> Oxaloacetate + Ammonia (R00348, EC 3.5.1.3). Catalysed by omega-amidase: HT586_10320.
- Acyl-[acyl-carrier protein] <=> trans-2,3-Dehydroacyl-[acyl-carrier protein]. Acyl-[acyl-carrier protein] + NADP+ <=> trans-2,3-Dehydroacyl-[acyl-carrier protein] + NADPH + H+ (R01404, EC 1.3.1.10). Catalysed by enoyl-[acyl-carrier protein] reductase I: fabI.
- Deoxycytidine <=> dCMP. ATP + Deoxycytidine <=> ADP + dCMP (R01666, EC 2.7.1.74). Catalysed by deoxyadenosine/deoxycytidine kinase: HT586_11615.
- Butanoylphosphate <=> Butanoic acid. ATP + Butanoic acid <=> ADP + Butanoylphosphate (R01688, EC 2.7.2.7). Catalysed by butyrate kinase: buk (HT586_00915).
- (R)-S-Lactoylglutathione <=> (R)-Lactate. (R)-S-Lactoylglutathione + H2O <=> Glutathione + (R)-Lactate (R01736, EC 3.1.2.6). Catalysed by hydroxyacylglutathione hydrolase: HT586_07680.
- O-Acetyl-L-homoserine <=> L-Homoserine. Acetyl-CoA + L-Homoserine <=> CoA + O-Acetyl-L-homoserine (R01776, EC 2.3.1.31). Catalysed by homoserine O-succinyltransferase/O-acetyltransferase: HT586_01050.
- O-Acetyl-L-homoserine <=> L-Homocysteine. O-Acetyl-L-homoserine + Thiosulfate + Thioredoxin + H+ <=> L-Homocysteine + Sulfite + Thioredoxin disulfide + Acetate (R02026). Catalysed by O-acetylhomoserine (thiol)-lyase: HT586_01055.
- Imidazole-4-acetaldehyde <=> Imidazole-4-acetate. Imidazole-4-acetaldehyde + NAD+ + H2O <=> Imidazole-4-acetate + NADH + H+ (R04065, EC 1.2.1.3). Catalysed by aldehyde dehydrogenase (NAD+): HT586_03095.
- Nicotinamide-beta-riboside <=> Nicotinamide. Nicotinamide-beta-riboside + Orthophosphate <=> Nicotinamide + alpha-D-Ribose 1-phosphate (R02294, EC 2.4.2.1). Catalysed by purine-nucleoside phosphorylase: deoD.
- Nicotinamide D-ribonucleotide <=> NAD+. ATP + Nicotinamide D-ribonucleotide <=> Diphosphate + NAD+ (R00137, EC 2.7.7.1, 2.7.7.18). Catalysed by nicotinate-nucleotide adenylyltransferase: nadD; HTH-type transcriptional regulator, transcriptional repressor of NAD biosynthesis genes: HT586_09095.
- Nicotinamide-beta-riboside <=> Nicotinamide D-ribonucleotide. ATP + Nicotinamide-beta-riboside <=> ADP + Nicotinamide D-ribonucleotide (R02324, EC 2.7.1.22). Catalysed by HTH-type transcriptional regulator, transcriptional repressor of NAD biosynthesis genes: HT586_09095.
- Deoxycytidine <=> Deoxyuridine. Deoxycytidine + H2O <=> Deoxyuridine + Ammonia (R02485, EC 3.5.4.5). Catalysed by cytidine deaminase: HT586_00555, cdd.
- Deoxyuridine <=> dUMP. ATP + Deoxyuridine <=> ADP + dUMP (R02099, EC 2.7.1.21). Catalysed by thymidine kinase: HT586_10995.
- Deoxyuridine <=> Uracil. Deoxyuridine + Orthophosphate <=> Uracil + 2-Deoxy-D-ribose 1-phosphate (R02484, EC 2.4.2.2, 2.4.2.1). Catalysed by pyrimidine-nucleoside phosphorylase: HT586_11130; purine-nucleoside phosphorylase: deoD.
- (R)-S-Lactoylglutathione <=> Methylglyoxal. (R)-S-Lactoylglutathione <=> Glutathione + Methylglyoxal (R02530, EC 4.4.1.5). Catalysed by lactoylglutathione lyase: HT586_06500.
- beta-D-Fructose 6-phosphate <=> alpha-D-Glucose 6-phosphate. alpha-D-Glucose 6-phosphate <=> beta-D-Fructose 6-phosphate (R02740, EC 5.3.1.9). Catalysed by glucose-6-phosphate isomerase: HT586_04230.
- 2-Deoxy-D-ribose 1-phosphate <=> 2-Deoxy-D-ribose 5-phosphate (R02749, EC 5.4.2.7). Catalysed by phosphopentomutase: deoB.
- 2-Deoxy-D-ribose 5-phosphate <=> D-Glyceraldehyde 3-phosphate. 2-Deoxy-D-ribose 5-phosphate <=> D-Glyceraldehyde 3-phosphate + Acetaldehyde (R01066, EC 4.1.2.4). Catalysed by deoxyribose-phosphate aldolase: deoC (HT586_11135).
- 2-Deoxy-D-ribose 5-phosphate <=> Deoxyribose. 2-Deoxy-D-ribose 5-phosphate + ADP <=> Deoxyribose + ATP (R02750, EC 2.7.1.15). Catalysed by ribokinase: rbsK.
- 3-Oxoacyl-[acyl-carrier protein] <=> (3R)-3-Hydroxyacyl-[acyl-carrier protein]. (3R)-3-Hydroxyacyl-[acyl-carrier protein] + NADP+ <=> 3-Oxoacyl-[acyl-carrier protein] + NADPH + H+ (R02767, EC 1.1.1.100). Catalysed by 3-oxoacyl-[acyl-carrier protein] reductase: HT586_00570, HT586_03225, HT586_05375, fabG, HT586_05955.
- (3R)-3-Hydroxyacyl-[acyl-carrier protein] <=> trans-2,3-Dehydroacyl-[acyl-carrier protein]. (3R)-3-Hydroxyacyl-[acyl-carrier protein] <=> trans-2,3-Dehydroacyl-[acyl-carrier protein] + H2O (R10208, EC 4.2.1.59). Catalysed by 3-hydroxyacyl-[acyl-carrier-protein] dehydratase: fabZ.
- UDP-N-acetylmuramoyl-L-alanine <=> UDP-N-acetylmuramoyl-L-alanyl-D-glutamate. ATP + UDP-N-acetylmuramoyl-L-alanine + D-Glutamate <=> ADP + Orthophosphate + UDP-N-acetylmuramoyl-L-alanyl-D-glutamate (R02783, EC 6.3.2.9). Catalysed by UDP-N-acetylmuramoylalanine--D-glutamate ligase: HT586_05160.
- UDP-N-acetylmuramoyl-L-alanyl-D-glutamate <=> UDP-N-acetylmuramoyl-L-alanyl-gamma-D-glutamyl-L-lysine. ATP + UDP-N-acetylmuramoyl-L-alanyl-D-glutamate + L-Lysine <=> ADP + Orthophosphate + UDP-N-acetylmuramoyl-L-alanyl-gamma-D-glutamyl-L-lysine (R02786, EC 6.3.2.7). Catalysed by UDP-N-acetylmuramoyl-L-alanyl-D-glutamate-L-lysine ligase: HT586_04535.
- UDP-N-acetylmuramoyl-L-alanyl-gamma-D-glutamyl-L-lysine <=> UDPMurNAc(oyl-L-Ala-D-gamma-Glu-L-Lys-D-Ala-D-Ala). ATP + UDP-N-acetylmuramoyl-L-alanyl-gamma-D-glutamyl-L-lysine + D-Alanyl-D-alanine <=> ADP + Orthophosphate + UDPMurNAc(oyl-L-Ala-D-gamma-Glu-L-Lys-D-Ala-D-Ala) (R04573, EC 6.3.2.10). Catalysed by UDP-N-acetylmuramoyl-tripeptide--D-alanyl-D-alanine ligase: HT586_10815.
- UDPMurNAc(oyl-L-Ala-D-gamma-Glu-L-Lys-D-Ala-D-Ala) <=> MurAc(oyl-L-Ala-D-gamma-Glu-L-Lys-D-Ala-D-Ala)-diphospho-undecaprenol. UDPMurNAc(oyl-L-Ala-D-gamma-Glu-L-Lys-D-Ala-D-Ala) + di-trans,poly-cis-Undecaprenyl phosphate <=> UMP + MurAc(oyl-L-Ala-D-gamma-Glu-L-Lys-D-Ala-D-Ala)-diphospho-undecaprenol (R05629, EC 2.7.8.13). Catalysed by phospho-N-acetylmuramoyl-pentapeptide-transferase: HT586_05155.
- MurAc(oyl-L-Ala-D-gamma-Glu-L-Lys-D-Ala-D-Ala)-diphospho-undecaprenol <=> Undecaprenyl-diphospho-N-acetylmuramoyl-(N-acetylglucosamine)-L-alanyl-gamma-D-glutamyl-L-lysyl-D-alanyl-D-alanine. MurAc(oyl-L-Ala-D-gamma-Glu-L-Lys-D-Ala-D-Ala)-diphospho-undecaprenol + UDP-N-acetyl-alpha-D-glucosamine <=> Undecaprenyl-diphospho-N-acetylmuramoyl-(N-acetylglucosamine)-L-alanyl-gamma-D-glutamyl-L-lysyl-D-alanyl-D-alanine + UDP (R05662, EC 2.4.1.227). Catalysed by UDP-N-acetylglucosamine--N-acetylmuramyl-(pentapeptide) pyrophosphoryl-undecaprenol N-acetylglucosamine transferase: HT586_06785.
- Undecaprenyl-diphospho-N-acetylmuramoyl-(N-acetylglucosamine)-L-alanyl-gamma-D-glutamyl-L-lysyl-D-alanyl-D-alanine <=> Undecaprenyl-diphospho-N-acetylmuramoyl-(N-acetylglucosamine)-L-alanyl-D-isoglutaminyl-L-lysyl-D-alanyl-D-alanine. ATP + Undecaprenyl-diphospho-N-acetylmuramoyl-(N-acetylglucosamine)-L-alanyl-gamma-D-glutamyl-L-lysyl-D-alanyl-D-alanine + Ammonia <=> ADP + Orthophosphate + Undecaprenyl-diphospho-N-acetylmuramoyl-(N-acetylglucosamine)-L-alanyl-D-isoglutaminyl-L-lysyl-D-alanyl-D-alanine (R05030, EC 6.3.5.13). Catalysed by lipid II isoglutaminyl synthase (glutamine-hydrolysing): HT586_10110; lipid II isoglutaminyl synthase (glutamine-hydrolysing): HT586_10115.
- Undecaprenyl-diphospho-N-acetylmuramoyl-(N-acetylglucosamine)-L-alanyl-D-isoglutaminyl-L-lysyl-D-alanyl-D-alanine <=> Undecaprenyl-diphospho-N-acetylmuramoyl-(N-acetylglucosamine)-L-alanyl-D-isoglutaminyl-L-lysyl-(glycyl)-D-alanyl-D-alanine. Glycyl-tRNA(Gly) + Undecaprenyl-diphospho-N-acetylmuramoyl-(N-acetylglucosamine)-L-alanyl-D-isoglutaminyl-L-lysyl-D-alanyl-D-alanine <=> tRNA(Gly) + Undecaprenyl-diphospho-N-acetylmuramoyl-(N-acetylglucosamine)-L-alanyl-D-isoglutaminyl-L-lysyl-(glycyl)-D-alanyl-D-alanine (R08776, EC 2.3.2.16). Catalysed by peptidoglycan pentaglycine glycine transferase (the first glycine): HT586_01555.
- Undecaprenyl-diphospho-N-acetylmuramoyl-(N-acetylglucosamine)-L-alanyl-D-isoglutaminyl-L-lysyl-(glycyl)-D-alanyl-D-alanine <=> Undecaprenyl-diphospho-N-acetylmuramoyl-(N-acetylglucosamine)-L-alanyl-D-isoglutaminyl-L-lysyl-(glycyl)3-D-alanyl-D-alanine. 2 Glycyl-tRNA(Gly) + Undecaprenyl-diphospho-N-acetylmuramoyl-(N-acetylglucosamine)-L-alanyl-D-isoglutaminyl-L-lysyl-(glycyl)-D-alanyl-D-alanine <=> 2 tRNA(Gly) + Undecaprenyl-diphospho-N-acetylmuramoyl-(N-acetylglucosamine)-L-alanyl-D-isoglutaminyl-L-lysyl-(glycyl)3-D-alanyl-D-alanine (R08777, EC 2.3.2.17). Catalysed by peptidoglycan pentaglycine glycine transferase (the second and third glycine): HT586_06620.
- Undecaprenyl-diphospho-N-acetylmuramoyl-(N-acetylglucosamine)-L-alanyl-D-isoglutaminyl-L-lysyl-(glycyl)3-D-alanyl-D-alanine <=> Undecaprenyl-diphospho-N-acetylmuramoyl-(N-acetylglucosamine)-L-alanyl-D-isoglutaminyl-L-lysyl-(glycyl)5-D-alanyl-D-alanine. 2 Glycyl-tRNA(Gly) + Undecaprenyl-diphospho-N-acetylmuramoyl-(N-acetylglucosamine)-L-alanyl-D-isoglutaminyl-L-lysyl-(glycyl)3-D-alanyl-D-alanine <=> 2 tRNA(Gly) + Undecaprenyl-diphospho-N-acetylmuramoyl-(N-acetylglucosamine)-L-alanyl-D-isoglutaminyl-L-lysyl-(glycyl)5-D-alanyl-D-alanine (R08778, EC 2.3.2.18). Catalysed by peptidoglycan pentaglycine glycine transferase (the fourth and fifth glycine): HT586_06625.
- XTP <=> Xanthosine 5'-phosphate. XTP + H2O <=> Xanthosine 5'-phosphate + Diphosphate (R02720, EC 3.6.1.66). Catalysed by XTP/dITP diphosphohydrolase: HT586_08405.
- Pantetheine <=> Pantetheine 4'-phosphate. ATP + Pantetheine <=> ADP + Pantetheine 4'-phosphate (R02971, EC 2.7.1.33). Catalysed by type II pantothenate kinase: coaW.
- 3-Mercaptolactate <=> Mercaptopyruvate. 3-Mercaptolactate + NAD+ <=> Mercaptopyruvate + NADH + H+ (R03104, EC 1.1.1.27). Catalysed by L-lactate dehydrogenase: HT586_01475.
- UDP-N-acetylmuramoyl-L-alanine <=> UDP-N-acetylmuramate. ATP + UDP-N-acetylmuramate + L-Alanine <=> ADP + Orthophosphate + UDP-N-acetylmuramoyl-L-alanine (R03193, EC 6.3.2.8). Catalysed by UDP-N-acetylmuramate--alanine ligase: HT586_08940.
- 4-Trimethylammoniobutanal <=> 4-Trimethylammoniobutanoate. 4-Trimethylammoniobutanal + NAD+ + H2O <=> 4-Trimethylammoniobutanoate + NADH + H+ (R03283, EC 1.2.1.3). Catalysed by aldehyde dehydrogenase (NAD+): HT586_03095.
- 2',3'-Cyclic AMP <=> 3'-AMP. 2',3'-Cyclic AMP + H2O <=> 3'-AMP (R03537, EC 3.1.4.16). Catalysed by 2',3'-cyclic-nucleotide 2'-phosphodiesterase / 3'-nucleotidase: HT586_10155; 2',3'-cyclic-nucleotide 2'-phosphodiesterase: HT586_05995.
- 3'-AMP <=> Adenosine. 3'-AMP + H2O <=> Adenosine + Orthophosphate (R01562, EC 3.1.3.6). Catalysed by 2',3'-cyclic-nucleotide 2'-phosphodiesterase / 3'-nucleotidase: HT586_10155.
- 2',3'-Cyclic UMP <=> 3'-UMP. 2',3'-Cyclic UMP + H2O <=> 3'-UMP (R03538, EC 3.1.4.16). Catalysed by 2',3'-cyclic-nucleotide 2'-phosphodiesterase / 3'-nucleotidase: HT586_10155; 2',3'-cyclic-nucleotide 2'-phosphodiesterase: HT586_05995.
- 3'-UMP <=> Uridine. 3'-UMP + H2O <=> Uridine + Orthophosphate (R01877, EC 3.1.3.6). Catalysed by 2',3'-cyclic-nucleotide 2'-phosphodiesterase / 3'-nucleotidase: HT586_10155.
- Carbamate <=> Carbamoyl phosphate. ATP + Carbamate <=> ADP + Carbamoyl phosphate (R01395, EC 6.3.5.5). Catalysed by carbamoyl-phosphate synthase large subunit: carB; carbamoyl-phosphate synthase small subunit: carA.
- D-Allose 6-phosphate <=> D-Allulose 6-phosphate (R09030, EC 5.3.1.6). Catalysed by ribose 5-phosphate isomerase B: rpiB.
- L-Selenocysteine <=> L-Alanine + Hydrogen selenide. L-Selenocysteine + Reduced acceptor <=> Hydrogen selenide + L-Alanine + Acceptor (R03599, EC 4.4.1.16). Catalysed by cysteine desulfurase / selenocysteine lyase: HT586_04010.
- Glutaminyl-tRNA <=> L-Glutamyl-tRNA(Gln). Glutaminyl-tRNA + L-Glutamate + Orthophosphate + ADP <=> L-Glutamyl-tRNA(Gln) + L-Glutamine + ATP + H2O (R03905, EC 6.3.5.7). Catalysed by aspartyl-tRNA(Asn)/glutamyl-tRNA(Gln) amidotransferase subunit A: gatA (HT586_10200); aspartyl-tRNA(Asn)/glutamyl-tRNA(Gln) amidotransferase subunit B: gatB (HT586_10195); aspartyl-tRNA(Asn)/glutamyl-tRNA(Gln) amidotransferase subunit C: gatC (HT586_10205).
- L-Glutamyl-tRNA(Gln) <=> L-Glutamate. ATP + L-Glutamate + tRNA(Gln) <=> AMP + Diphosphate + L-Glutamyl-tRNA(Gln) (R03651, EC 6.1.1.24). Catalysed by nondiscriminating glutamyl-tRNA synthetase: HT586_11770.
- 2',3'-Cyclic CMP <=> 3'-CMP. 2',3'-Cyclic CMP + H2O <=> 3'-CMP (R03929, EC 3.1.4.16). Catalysed by 2',3'-cyclic-nucleotide 2'-phosphodiesterase / 3'-nucleotidase: HT586_10155; 2',3'-cyclic-nucleotide 2'-phosphodiesterase: HT586_05995.
- 3'-CMP <=> Cytidine. 3'-CMP + H2O <=> Cytidine + Orthophosphate (R02370, EC 3.1.3.6). Catalysed by 2',3'-cyclic-nucleotide 2'-phosphodiesterase / 3'-nucleotidase: HT586_10155.
- 5-Hydroxyindoleacetaldehyde <=> 5-Hydroxyindoleacetate. 5-Hydroxyindoleacetaldehyde + NAD+ + H2O <=> 5-Hydroxyindoleacetate + H+ + NADH (R04903, EC 1.2.1.3). Catalysed by aldehyde dehydrogenase (NAD+): HT586_03095.
- L-Selenocystathionine <=> Selenohomocysteine. L-Selenocystathionine + H2O <=> Selenohomocysteine + Ammonia + Pyruvate (R04941, EC 4.4.1.13). Catalysed by cysteine-S-conjugate beta-lyase: HT586_08995.
- L-Selenomethionine <=> Selenomethionyl-tRNA(Met). ATP + L-Selenomethionine + tRNA(Met) <=> AMP + Diphosphate + Selenomethionyl-tRNA(Met) (R04773, EC 6.1.1.10). Catalysed by methionyl-tRNA synthetase: metG (HT586_12050).
- 2',3'-Cyclic GMP <=> Guanosine 3'-phosphate. 2',3'-Cyclic GMP + H2O <=> Guanosine 3'-phosphate (R05135, EC 3.1.4.16). Catalysed by 2',3'-cyclic-nucleotide 2'-phosphodiesterase / 3'-nucleotidase: HT586_10155; 2',3'-cyclic-nucleotide 2'-phosphodiesterase: HT586_05995.
- Guanosine 3'-phosphate <=> Guanosine. Guanosine 3'-phosphate + H2O <=> Guanosine + Orthophosphate (R02148, EC 3.1.3.6). Catalysed by 2',3'-cyclic-nucleotide 2'-phosphodiesterase / 3'-nucleotidase: HT586_10155.
- trans-3-Chloroacrylic acid <=> trans-3-Chloroallyl aldehyde. trans-3-Chloroallyl aldehyde + H2O <=> trans-3-Chloroacrylic acid + 2 H+ (R05237, EC 1.2.1.3). Catalysed by aldehyde dehydrogenase (NAD+): HT586_03095.
- cis-3-Chloroacrylic acid <=> cis-3-Chloroallyl aldehyde. cis-3-Chloroallyl aldehyde + H2O <=> cis-3-Chloroacrylic acid + 2 H+ (R05238, EC 1.2.1.3). Catalysed by aldehyde dehydrogenase (NAD+): HT586_03095.
- Chloroacetic acid <=> Chloroacetaldehyde. Chloroacetaldehyde + NAD+ + H2O <=> Chloroacetic acid + NADH + H+ (R05286, EC 1.2.1.3). Catalysed by aldehyde dehydrogenase (NAD+): HT586_03095.
- Chloroacetic acid <=> Glycolate. Chloroacetic acid + H2O <=> Glycolate + Hydrochloric acid (R05287, EC 3.8.1.2). Catalysed by 2-haloacid dehalogenase: HT586_09200.
- 4-Chlorocatechol <=> 5-Chloro-2-hydroxymuconic semialdehyde. 4-Chlorocatechol + Oxygen <=> 5-Chloro-2-hydroxymuconic semialdehyde (R05406, EC 1.13.11.2). Catalysed by catechol 2,3-dioxygenase: HT586_10635.
- L-Allothreonine <=> Glycine. L-Allothreonine <=> Glycine + Acetaldehyde (R06171, EC 4.1.2.48). Catalysed by threonine aldolase: HT586_02065.
- (R)-Lipoate <=> Lipoyl-AMP. ATP + (R)-Lipoate <=> Diphosphate + Lipoyl-AMP (R07770, EC 6.3.1.20). Catalysed by lipoate---protein ligase: HT586_09540.
- scyllo-Inositol <=> 2,4,6/3,5-Pentahydroxycyclohexanone. scyllo-Inositol + NADP+ <=> 2,4,6/3,5-Pentahydroxycyclohexanone + NADPH + H+ (R09954, EC 1.1.1.-). Catalysed by scyllo-inositol 2-dehydrogenase (NADP+): HT586_10305.
- Maltose 6'-phosphate <=> Maltose. Maltose 6'-phosphate + H2O <=> Maltose + Orthophosphate (R10486, EC 3.1.3.90). Catalysed by maltose 6'-phosphate phosphatase: HT586_02100.
- (S)-2-Aminobutanoate <=> 2-Oxobutanoate. (S)-2-Aminobutanoate + 2-Oxoglutarate <=> 2-Oxobutanoate + L-Glutamate (R10991, EC 2.6.1.42). Catalysed by branched-chain amino acid aminotransferase: HT586_11630.
- (R)-Lipoate <=> Enzyme N6-(lipoyl)lysine. ATP + (R)-Lipoate + [Lipoyl-carrier protein]-L-lysine <=> Protein N6-(lipoyl)lysine + AMP + Diphosphate (R11143, EC 6.3.1.20). Catalysed by lipoate---protein ligase: HT586_09540.
- Acyl-[acyl-carrier protein] <=> Acyl phosphate. Acyl-[acyl-carrier protein] + Orthophosphate <=> Acyl phosphate + Acyl-carrier protein (R12240, EC 2.3.1.274). Catalysed by phosphate acyltransferase: plsX (HT586_05655).
- (R)-Lipoate <=> Lipoylprotein. ATP + (R)-Lipoate + Glycine cleavage system H <=> Lipoylprotein + AMP + Diphosphate (R12433, EC 6.3.1.20). Catalysed by lipoate---protein ligase: HT586_09540.
- Dihydrolipoate <=> Dihydrolipoyl-AMP. ATP + Dihydrolipoate <=> Dihydrolipoyl-AMP + Diphosphate (R12434). Catalysed by lipoate---protein ligase: HT586_09540.
- Acyl-[acyl-carrier protein] + Malonyl-[acyl-carrier protein] <=> 3-Oxoacyl-[acyl-carrier protein] + CO2 + Acyl-carrier protein (R02768, EC 2.3.1.179). Catalysed by 3-oxoacyl-[acyl-carrier-protein] synthase II: fabF.

[Other genes on the map]
- atpB (HT586_10940): F0F1 ATP synthase subunit A [K02108]
- HT586_10930: F0F1 ATP synthase subunit B [K02109]
- atpE (HT586_10935): F0F1 ATP synthase subunit C [K02110]
- HT586_10920: F0F1 ATP synthase subunit alpha [K02111; EC 7.1.2.2, 7.2.2.1]
- atpD (HT586_10910): F0F1 ATP synthase subunit beta [K02112; EC 7.1.2.2, 7.2.2.1]
- atpH (HT586_10925): ATP synthase F1 subunit delta [K02113]
- HT586_10905: F0F1 ATP synthase subunit epsilon [K02114]
- HT586_10915: F0F1 ATP synthase subunit gamma [K02115]
- HT586_05035: cytochrome ubiquinol oxidase subunit I [K02274; EC 7.1.1.9]
- HT586_06915: b(o/a)3-type cytochrome-c oxidase subunit 1 [K02274; EC 7.1.1.9]
- coxB (HT586_05030): cytochrome c oxidase subunit II [K02275; EC 7.1.1.9]
- HT586_06910: cytochrome B5 [K02275; EC 7.1.1.9]
- HT586_05040: cytochrome (ubi)quinol oxidase subunit III [K02276; EC 7.1.1.9]
- HT586_05045: cytochrome C oxidase subunit IV family protein [K02277; EC 7.1.1.9]
- mecD (HT586_00310): PBP2a family beta-lactam-resistant peptidoglycan transpeptidase MecD [K02545; EC 3.4.16.4]
- nagB (HT586_01485): glucosamine-6-phosphate deaminase [K02564; EC 3.5.99.6]
- HT586_08890: penicillin-binding protein [K03693]
- HT586_04110: NAD(P)/FAD-dependent oxidoreductase [K03885; EC 1.6.5.9]
- HT586_07040: ubiquinol-cytochrome c reductase iron-sulfur subunit [K03886; EC 7.1.1.8]
- HT586_07035: cytochrome b6 [K03887; EC 7.1.1.8]
- HT586_07030: c-type cytochrome [K03888; EC 7.1.1.8]
- HT586_10005: glycosyltransferase [K04478; EC 2.4.99.28]
- HT586_01455: D-alanyl-D-alanine carboxypeptidase [K07258; EC 3.4.16.4]
- HT586_00630: M15 family metallopeptidase [K07260; EC 3.4.17.14]
- HT586_10235: M15 family metallopeptidase [K07260; EC 3.4.17.14]
- HT586_10240: D-alanyl-D-alanine carboxypeptidase family protein [K07260; EC 3.4.17.14]
